Pathway: Biosynthesis of cofactors - Marinobacterium sp. LSUCC0821
KEGG pathway marl01240
Organism: Marinobacterium sp. LSUCC0821 (Prokaryotes > Bacteria > other Gammaproteobacteria > Marinobacterium)
Projected from a reference pathway through KEGG orthologs, so not all of it need apply to this organism.
Only part of this genome's gene assignments is listed here.
Class: Pathway map

Heme biosynthesis, plants and bacteria, glutamate => heme (module M00121, complete in this genome):
Step 1: L-Glutamate => L-Glutamyl-tRNA(Glu). tRNA(Glu) + L-Glutamate + ATP <=> L-Glutamyl-tRNA(Glu) + Diphosphate + AMP (R05578, EC 6.1.1.17). Catalysed by glutamyl-tRNA synthetase: HH196_05275.
Step 2: L-Glutamyl-tRNA(Glu) => (S)-4-Amino-5-oxopentanoate. L-Glutamyl-tRNA(Glu) + NADPH + H+ <=> (S)-4-Amino-5-oxopentanoate + tRNA(Glu) + NADP+ (R04109, EC 1.2.1.70). Catalysed by glutamyl-tRNA reductase: HH196_00295.
Step 3: (S)-4-Amino-5-oxopentanoate => 5-Aminolevulinate. 5-Aminolevulinate <=> (S)-4-Amino-5-oxopentanoate (R02272, EC 5.4.3.8). Catalysed by glutamate-1-semialdehyde 2,1-aminomutase: hemL (HH196_07635).
Step 4: 5-Aminolevulinate => Porphobilinogen. 2 5-Aminolevulinate <=> Porphobilinogen + 2 H2O (R00036, EC 4.2.1.24). Catalysed by porphobilinogen synthase: hemB (HH196_08680).
Step 5: Porphobilinogen => Hydroxymethylbilane. 4 Porphobilinogen + H2O <=> Hydroxymethylbilane + 4 Ammonia (R00084, EC 2.5.1.61). Catalysed by hydroxymethylbilane synthase: hemC (HH196_07935).
Step 6: Hydroxymethylbilane => Uroporphyrinogen III. Hydroxymethylbilane <=> Uroporphyrinogen III + H2O (R03165, EC 4.2.1.75). Catalysed by uroporphyrinogen-III synthase: HH196_07940.
Step 7: Uroporphyrinogen III => Coproporphyrinogen III. Uroporphyrinogen III <=> Coproporphyrinogen III + 4 CO2 (R03197, EC 4.1.1.37). Catalysed by uroporphyrinogen decarboxylase: hemE (HH196_09925).
Step 8: Coproporphyrinogen III => Protoporphyrinogen IX. Coproporphyrinogen III + Oxygen <=> Protoporphyrinogen IX + 2 CO2 + 2 H2O (R03220, EC 1.3.3.3). Catalysed by coproporphyrinogen III oxidase: hemF (HH196_09100). Alternatively: Coproporphyrinogen III + 2 S-Adenosyl-L-methionine <=> Protoporphyrinogen IX + 2 CO2 + 2 L-Methionine + 2 5'-Deoxyadenosine (R06895, EC 1.3.98.3). Catalysed by oxygen-independent coproporphyrinogen III oxidase: hemN (HH196_04600).
Step 9: Protoporphyrinogen IX => Protoporphyrin. Reaction R03222 or R09489 or R12605.
Step 10: Protoporphyrin => Heme. Protoporphyrin + Fe2+ <=> Heme + 2 H+ (R00310, EC 4.98.1.1). Catalysed by protoporphyrin/coproporphyrin ferrochelatase: HH196_01690.

Siroheme biosynthesis, glutamyl-tRNA => siroheme (module M00846, complete in this genome):
Step 1: L-Glutamyl-tRNA(Glu) => (S)-4-Amino-5-oxopentanoate. Reaction R04109 (HH196_00295), as in step 2 of module M00121.
Step 2: (S)-4-Amino-5-oxopentanoate => 5-Aminolevulinate. Reaction R02272 (hemL), as in step 3 of module M00121.
Step 3: 5-Aminolevulinate => Porphobilinogen. Reaction R00036 (hemB), as in step 4 of module M00121.
Step 4: Porphobilinogen => Hydroxymethylbilane. Reaction R00084 (hemC), as in step 5 of module M00121.
Step 5: Hydroxymethylbilane => Uroporphyrinogen III. Reaction R03165 (HH196_07940), as in step 6 of module M00121.
Step 6: Uroporphyrinogen III => Precorrin 2. 2 S-Adenosyl-L-methionine + Uroporphyrinogen III <=> 2 S-Adenosyl-L-homocysteine + Precorrin 2 (R03194, EC 2.1.1.107). Catalysed by uroporphyrin-III C-methyltransferase / precorrin-2 dehydrogenase / sirohydrochlorin ferrochelatase: cobA (HH196_05140).
Step 7: Precorrin 2 => Sirohydrochlorin. Precorrin 2 + NAD+ <=> Sirohydrochlorin + NADH + H+ (R03947, EC 1.3.1.76). Catalysed by uroporphyrin-III C-methyltransferase / precorrin-2 dehydrogenase / sirohydrochlorin ferrochelatase: cobA.
Step 8: Sirohydrochlorin => Siroheme. Siroheme + 2 H+ <=> Fe2+ + Sirohydrochlorin (R02864, EC 4.99.1.4). Catalysed by uroporphyrin-III C-methyltransferase / precorrin-2 dehydrogenase / sirohydrochlorin ferrochelatase: cobA.

Pyridoxal phosphate biosynthesis, erythrose-4P => pyridoxal-P (module M00124, complete in this genome):
Step 1: D-Erythrose 4-phosphate <=> 4-Phospho-D-erythronate. D-Erythrose 4-phosphate + NAD+ + H2O <=> 4-Phospho-D-erythronate + NADH + H+ (R01825, EC 1.2.1.72). Catalysed by D-erythrose 4-phosphate dehydrogenase: HH196_09685.
Step 2: 4-Phospho-D-erythronate <=> 2-Oxo-3-hydroxy-4-phosphobutanoate. 4-Phospho-D-erythronate + NAD+ <=> 2-Oxo-3-hydroxy-4-phosphobutanoate + NADH + H+ (R04210, EC 1.1.1.290). Catalysed by erythronate-4-phosphate dehydrogenase: HH196_02315.
Step 3: 2-Oxo-3-hydroxy-4-phosphobutanoate <=> O-Phospho-4-hydroxy-L-threonine. O-Phospho-4-hydroxy-L-threonine + 2-Oxoglutarate <=> 2-Oxo-3-hydroxy-4-phosphobutanoate + L-Glutamate (R05085, EC 2.6.1.52). Catalysed by phosphoserine aminotransferase: serC (HH196_06030).
Step 4: O-Phospho-4-hydroxy-L-threonine => 2-Amino-3-oxo-4-phosphonooxybutyrate. O-Phospho-4-hydroxy-L-threonine + NAD+ <=> 2-Amino-3-oxo-4-phosphonooxybutyrate + NADH + H+ (R05681, EC 1.1.1.262). Catalysed by 4-hydroxythreonine-4-phosphate dehydrogenase: pdxA (HH196_06640).
Step 5: 2-Amino-3-oxo-4-phosphonooxybutyrate => 3-Amino-2-oxopropyl phosphate. 2-Amino-3-oxo-4-phosphonooxybutyrate <=> 3-Amino-2-oxopropyl phosphate + CO2 (R07406, EC 1.1.1.262). Catalysed by 4-hydroxythreonine-4-phosphate dehydrogenase: pdxA.
Step 6: 3-Amino-2-oxopropyl phosphate => Pyridoxine phosphate. 3-Amino-2-oxopropyl phosphate + 1-Deoxy-D-xylulose 5-phosphate <=> Pyridoxine phosphate + Orthophosphate + 2 H2O (R05838, EC 2.6.99.2). Catalysed by pyridoxine 5-phosphate synthase: pdxJ (HH196_00845).
Step 7: Pyridoxine phosphate => Pyridoxal phosphate. Pyridoxine phosphate + Oxygen <=> Hydrogen peroxide + Pyridoxal phosphate (R00278, EC 1.4.3.5). Catalysed by pyridoxamine 5'-phosphate oxidase: pdxH (HH196_00465).

Pyrimidine ribonucleotide biosynthesis, UMP => UDP/UTP,CDP/CTP (module M00052, complete in this genome):
Step 1: UMP <=> UDP. ATP + UMP <=> ADP + UDP (R00158, EC 2.7.4.22). Catalysed by uridylate kinase: pyrH (HH196_11175).
Step 2: UDP <=> UTP. ATP + UDP <=> ADP + UTP (R00156, EC 2.7.4.6). Catalysed by nucleoside-diphosphate kinase: ndk (HH196_00720).
Step 3: UTP => CTP. ATP + UTP + Ammonia <=> ADP + Orthophosphate + CTP (R00571, EC 6.3.4.2). Catalysed by CTP synthase: HH196_11250. Alternatively: ATP + UTP + L-Glutamine + H2O <=> ADP + Orthophosphate + CTP + L-Glutamate (R00573, EC 6.3.4.2). Catalysed by CTP synthase: HH196_11250.
Step 4: CTP <=> CDP. ATP + CDP <=> ADP + CTP (R00570, EC 2.7.4.6). Catalysed by nucleoside-diphosphate kinase: ndk.

NAD biosynthesis, aspartate => quinolinate => NAD (module M00115, complete in this genome):
Step 1: L-Aspartate => Iminoaspartate. L-Aspartate + Oxygen <=> Iminoaspartate + Hydrogen peroxide (R00481, EC 1.4.3.16). Catalysed by L-aspartate oxidase: nadB (HH196_00790).
Step 2: Iminoaspartate => Quinolinate. Quinolinate + 2 H2O + Orthophosphate <=> Iminoaspartate + Glycerone phosphate (R04292, EC 2.5.1.72). Catalysed by quinolinate synthase: nadA (HH196_05655).
Step 3: Quinolinate => Nicotinate D-ribonucleotide. Nicotinate D-ribonucleotide + Diphosphate + CO2 <=> Quinolinate + 5-Phospho-alpha-D-ribose 1-diphosphate (R03348, EC 2.4.2.19). Catalysed by nicotinate-nucleotide pyrophosphorylase (carboxylating): HH196_05730.
Step 4: Nicotinate D-ribonucleotide => Deamino-NAD+. ATP + Nicotinate D-ribonucleotide <=> Diphosphate + Deamino-NAD+ (R03005, EC 2.7.7.18). Catalysed by nicotinate-nucleotide adenylyltransferase: nadD (HH196_00060).
Step 5: Deamino-NAD+ => NAD+. ATP + Deamino-NAD+ + L-Glutamine + H2O <=> AMP + Diphosphate + NAD+ + L-Glutamate (R00257, EC 6.3.5.1). Catalysed by NAD+ synthase (glutamine-hydrolysing): HH196_07085.

Biotin biosynthesis, pimeloyl-ACP/CoA => biotin (module M00123, complete in this genome):
Step 1: Pimeloyl-[acyl-carrier protein] => 8-Amino-7-oxononanoate. Pimeloyl-[acyl-carrier protein] + L-Alanine <=> 8-Amino-7-oxononanoate + Acyl-carrier protein + CO2 (R10124, EC 2.3.1.47). Catalysed by 8-amino-7-oxononanoate synthase: bioF (HH196_06400).
Step 2: New starting compound: Pimeloyl-CoA => 8-Amino-7-oxononanoate. Pimeloyl-CoA + L-Alanine <=> 8-Amino-7-oxononanoate + CoA + CO2 (R03210, EC 2.3.1.47). Catalysed by 8-amino-7-oxononanoate synthase: bioF.
Step 3: 8-Amino-7-oxononanoate => 7,8-Diaminononanoate. S-Adenosyl-L-methionine + 8-Amino-7-oxononanoate <=> S-Adenosyl-4-methylthio-2-oxobutanoate + 7,8-Diaminononanoate (R03231, EC 2.6.1.62). Catalysed by adenosylmethionine---8-amino-7-oxononanoate aminotransferase: bioA (HH196_06550).
Step 4: 7,8-Diaminononanoate => Dethiobiotin. ATP + 7,8-Diaminononanoate + CO2 <=> ADP + Orthophosphate + Dethiobiotin (R03182, EC 6.3.3.3). Catalysed by dethiobiotin synthetase: bioD (HH196_06385).
Step 5: Dethiobiotin => Biotin. Dethiobiotin + Sulfur donor + 2 S-Adenosyl-L-methionine + 2 e- + 2 H+ <=> Biotin + 2 L-Methionine + 2 5'-Deoxyadenosine (R01078, EC 2.8.1.6). Catalysed by biotin synthase: bioB (HH196_06405).

Molybdenum cofactor biosynthesis, GTP => molybdenum cofactor (module M00880, complete in this genome):
Step 1: GTP => (8S)-3',8-Cyclo-7,8-dihydroguanosine 5'-triphosphate. GTP + S-Adenosyl-L-methionine + Reduced acceptor <=> (8S)-3',8-Cyclo-7,8-dihydroguanosine 5'-triphosphate + 5'-Deoxyadenosine + L-Methionine + Acceptor (R09394, EC 4.1.99.22). Catalysed by GTP 3',8-cyclase: moaA (HH196_07520).
Step 2: (8S)-3',8-Cyclo-7,8-dihydroguanosine 5'-triphosphate => Precursor Z. (8S)-3',8-Cyclo-7,8-dihydroguanosine 5'-triphosphate + H2O <=> Precursor Z + Diphosphate (R11372, EC 4.6.1.17). Catalysed by cyclic pyranopterin monophosphate synthase: moaC (HH196_10720).
Step 3: Precursor Z => Molybdopterin. Precursor Z + 2 Thiocarboxy-[sulfur-carrier protein] <=> Molybdopterin + 2 Sulfur-carrier protein (R09395, EC 2.8.1.12). Catalysed by molybdopterin synthase catalytic subunit: HH196_03795.
Step 4: Molybdopterin => Adenylated molybdopterin. ATP + Molybdopterin <=> Diphosphate + Adenylated molybdopterin (R09726, EC 2.7.7.75). Catalysed by molybdopterin adenylyltransferase: moaB (HH196_07510).
Step 5: Adenylated molybdopterin => Molybdoenzyme molybdenum cofactor. Adenylated molybdopterin + Molybdate <=> Molybdoenzyme molybdenum cofactor + AMP + H2O (R09735, EC 2.10.1.1). Catalysed by molybdopterin molybdotransferase: HH196_07505, HH196_08150.

Adenine ribonucleotide biosynthesis, IMP => ADP,ATP (module M00049, complete in this genome):
Step 1: IMP => N6-(1,2-Dicarboxyethyl)-AMP. GTP + IMP + L-Aspartate <=> GDP + Orthophosphate + N6-(1,2-Dicarboxyethyl)-AMP (R01135, EC 6.3.4.4). Catalysed by adenylosuccinate synthase: HH196_00665.
Step 2: N6-(1,2-Dicarboxyethyl)-AMP => AMP. N6-(1,2-Dicarboxyethyl)-AMP <=> Fumarate + AMP (R01083, EC 4.3.2.2). Catalysed by adenylosuccinate lyase: purB (HH196_03815).
Step 3: AMP => ADP. ATP + AMP <=> 2 ADP (R00127, EC 2.7.4.3). Catalysed by adenylate kinase: adk (HH196_00875).
Step 4: ADP => ATP. ATP + NDP <=> ADP + Nucleoside triphosphate (R00331, EC 2.7.4.6). Catalysed by nucleoside-diphosphate kinase: ndk.

Lipoic acid biosynthesis, plants and bacteria, octanoyl-ACP => dihydrolipoyl-E2/H (module M00881, complete in this genome):
Step 1: Octanoyl-[acp] => [Lipoyl-carrier protein E2]-N6-octanoyl-L-lysine. Octanoyl-[acp] + Lipoyl-carrier protein E2 <=> [Lipoyl-carrier protein E2]-N6-octanoyl-L-lysine + Acyl-carrier protein (R12427, EC 2.3.1.181). Catalysed by lipoyl(octanoyl) transferase: lipB (HH196_00105).
Step 2: [Lipoyl-carrier protein E2]-N6-octanoyl-L-lysine => Enzyme N6-(dihydrolipoyl)lysine. [Lipoyl-carrier protein E2]-N6-octanoyl-L-lysine + [Fe-S] cluster scaffold protein carrying a [4Fe-4S]2+ cluster + 2 S-Adenosyl-L-methionine + 2 Reduced [2Fe-2S] ferredoxin + 8 H+ <=> Enzyme N6-(dihydrolipoyl)lysine + [Fe-S] cluster scaffold protein + 2 Hydrogen sulfide + 4 Fe2+ + 2 L-Methionine + 2 5'-Deoxyadenosine + 2 Oxidized [2Fe-2S] ferredoxin (R12423, EC 2.8.1.8). Catalysed by lipoyl synthase: lipA (HH196_00110).
Step 3: From the substrate of step 1: Octanoyl-[acp] => [Glycine cleavage system H]-N6-octanoyl-L-lysine. Octanoyl-[acp] + Glycine cleavage system H <=> [Glycine cleavage system H]-N6-octanoyl-L-lysine + Acyl-carrier protein (R12428, EC 2.3.1.181). Catalysed by lipoyl(octanoyl) transferase: lipB.
Step 4: [Glycine cleavage system H]-N6-octanoyl-L-lysine => Dihydrolipoylprotein. [Glycine cleavage system H]-N6-octanoyl-L-lysine + [Fe-S] cluster scaffold protein carrying a [4Fe-4S]2+ cluster + 2 S-Adenosyl-L-methionine + 2 Reduced [2Fe-2S] ferredoxin + 8 H+ <=> Dihydrolipoylprotein + [Fe-S] cluster scaffold protein + 2 Hydrogen sulfide + 4 Fe2+ + 2 L-Methionine + 2 5'-Deoxyadenosine + 2 Oxidized [2Fe-2S] ferredoxin (R12424, EC 2.8.1.8). Catalysed by lipoyl synthase: lipA.

Glutathione biosynthesis, glutamate => glutathione (module M00118, complete in this genome):
Step 1: L-Glutamate => gamma-L-Glutamyl-L-cysteine. ATP + L-Glutamate + L-Cysteine <=> ADP + Orthophosphate + gamma-L-Glutamyl-L-cysteine (R00894, EC 6.3.2.2). Catalysed by glutamate---cysteine ligase: HH196_08105.
Step 2: gamma-L-Glutamyl-L-cysteine => Glutathione. ATP + gamma-L-Glutamyl-L-cysteine + Glycine <=> ADP + Orthophosphate + Glutathione (R00497, EC 6.3.2.3). Catalysed by glutathione synthase: gshB (HH196_09665).

Riboflavin biosynthesis, plants and bacteria, GTP => riboflavin/FMN/FAD (module M00125, partly present):
Step 1: GTP => 2,5-Diamino-6-(5-phospho-D-ribosylamino)pyrimidin-4(3H)-one. GTP + 4 H2O <=> Formate + 2,5-Diamino-6-(5-phospho-D-ribosylamino)pyrimidin-4(3H)-one + 2 Orthophosphate (R00425, EC 3.5.4.25). Catalysed by GTP cyclohydrolase II: ribA (HH196_10085); 3,4-dihydroxy 2-butanone 4-phosphate synthase / GTP cyclohydrolase II: ribB (HH196_10060).
Step 2: 2,5-Diamino-6-(5-phospho-D-ribosylamino)pyrimidin-4(3H)-one => 5-Amino-6-(5'-phosphoribosylamino)uracil. 2,5-Diamino-6-(5-phospho-D-ribosylamino)pyrimidin-4(3H)-one + H2O <=> 5-Amino-6-(5'-phosphoribosylamino)uracil + Ammonia (R03459, EC 3.5.4.26). Catalysed by diaminohydroxyphosphoribosylaminopyrimidine deaminase / 5-amino-6-(5-phosphoribosylamino)uracil reductase: ribD (HH196_10050).
Step 3: 5-Amino-6-(5'-phosphoribosylamino)uracil => 5-Amino-6-(5'-phospho-D-ribitylamino)uracil. 5-Amino-6-(5'-phospho-D-ribitylamino)uracil + NADP+ <=> 5-Amino-6-(5'-phosphoribosylamino)uracil + NADPH + H+ (R03458, EC 1.1.1.193). Catalysed by diaminohydroxyphosphoribosylaminopyrimidine deaminase / 5-amino-6-(5-phosphoribosylamino)uracil reductase: ribD.
Step 4: 5-Amino-6-(5'-phospho-D-ribitylamino)uracil => 5-Amino-6-(1-D-ribitylamino)uracil. Reaction R07280.
Step 5: New starting compound: D-Ribulose 5-phosphate => L-3,4-Dihydroxybutan-2-one 4-phosphate. D-Ribulose 5-phosphate <=> L-3,4-Dihydroxybutan-2-one 4-phosphate + Formate (R07281, EC 4.1.99.12). Catalysed by 3,4-dihydroxy 2-butanone 4-phosphate synthase / GTP cyclohydrolase II: ribB.
Step 6: 5-Amino-6-(1-D-ribitylamino)uracil + L-3,4-Dihydroxybutan-2-one 4-phosphate => 6,7-Dimethyl-8-(D-ribityl)lumazine. 5-Amino-6-(1-D-ribitylamino)uracil + L-3,4-Dihydroxybutan-2-one 4-phosphate <=> 6,7-Dimethyl-8-(D-ribityl)lumazine + 2 H2O + Orthophosphate (R04457, EC 2.5.1.78). Catalysed by 6,7-dimethyl-8-ribityllumazine synthase: ribE (HH196_10065).
Step 7: 6,7-Dimethyl-8-(D-ribityl)lumazine => Riboflavin. 2 6,7-Dimethyl-8-(D-ribityl)lumazine <=> Riboflavin + 5-Amino-6-(1-D-ribitylamino)uracil (R00066, EC 2.5.1.9). Catalysed by riboflavin synthase: HH196_02480, HH196_10055.
Step 8: Riboflavin => FMN. ATP + Riboflavin <=> ADP + FMN (R00549, EC 2.7.1.26). Catalysed by riboflavin kinase / FMN adenylyltransferase: ribF (HH196_07135).
Step 9: FMN => FAD. ATP + FMN <=> Diphosphate + FAD (R00161, EC 2.7.7.2). Catalysed by riboflavin kinase / FMN adenylyltransferase: ribF.

Ubiquinone biosynthesis, prokaryotes, chorismate (+ polyprenyl-PP) => ubiquinol (module M00117, partly present):
Step 1: Chorismate <=> 4-Hydroxybenzoate. Reaction R01302.
Step 2: 4-Hydroxybenzoate + all-trans-Polyprenyl diphosphate => 4-Hydroxy-3-polyprenylbenzoate. all-trans-Polyprenyl diphosphate + 4-Hydroxybenzoate <=> 4-Hydroxy-3-polyprenylbenzoate + Diphosphate (R05000, EC 2.5.1.39). Catalysed by 4-hydroxybenzoate polyprenyltransferase: ubiA (HH196_08900).
Step 3: 4-Hydroxy-3-polyprenylbenzoate => 2-Polyprenylphenol. 2-Polyprenylphenol + CO2 <=> 4-Hydroxy-3-polyprenylbenzoate (R04985, EC 4.1.1.98). Catalysed by 4-hydroxy-3-polyprenylbenzoate decarboxylase: ubiD (HH196_08005); flavin prenyltransferase: HH196_01025.
Step 4: 2-Polyprenylphenol => 2-Polyprenyl-6-hydroxyphenol. 2-Polyprenylphenol + NADPH + H+ + Oxygen <=> 2-Polyprenyl-6-hydroxyphenol + NADP+ + H2O (R08768, EC 1.14.13.240). Catalysed by 2-polyprenylphenol 6-hydroxylase: HH196_07880.
Step 5: 2-Polyprenyl-6-hydroxyphenol => 2-Polyprenyl-6-methoxyphenol. 2-Polyprenyl-6-hydroxyphenol + S-Adenosyl-L-methionine <=> 2-Polyprenyl-6-methoxyphenol + S-Adenosyl-L-homocysteine (R08769, EC 2.1.1.222). Catalysed by 2-polyprenyl-6-hydroxyphenyl methylase / 3-demethylubiquinone-9 3-methyltransferase: ubiG (HH196_06040).
Step 6: 2-Polyprenyl-6-methoxyphenol => 2-Methoxy-6-all-trans-polyprenyl-1,4-benzoquinol. 2-Polyprenyl-6-methoxyphenol + Oxygen <=> 2-Methoxy-6-all-trans-polyprenyl-1,4-benzoquinol + H2O (R12658, EC 1.14.13.-). Catalysed by 2-octaprenyl-6-methoxyphenol hydroxylase: ubiH (HH196_07885).
Step 7: 2-Methoxy-6-all-trans-polyprenyl-1,4-benzoquinol => 5-Methoxy-2-methyl-3-(all-trans-polyprenyl)benzene-1,4-diol. S-Adenosyl-L-methionine + 2-Methoxy-6-all-trans-polyprenyl-1,4-benzoquinol <=> S-Adenosyl-L-homocysteine + 5-Methoxy-2-methyl-3-(all-trans-polyprenyl)benzene-1,4-diol (R09737, EC 2.1.1.201). Catalysed by demethylmenaquinone methyltransferase / 2-methoxy-6-polyprenyl-1,4-benzoquinol methylase: ubiE (HH196_09825).
Step 8: 5-Methoxy-2-methyl-3-(all-trans-polyprenyl)benzene-1,4-diol => 3-Demethylubiquinol. 5-Methoxy-2-methyl-3-(all-trans-polyprenyl)benzene-1,4-diol + Reduced acceptor + Oxygen <=> 3-Demethylubiquinol + Acceptor + H2O (R12067, EC 1.14.99.60). Catalysed by 3-demethoxyubiquinol 3-hydroxylase: ubiF (HH196_03730).
Step 9: 3-Demethylubiquinol => Ubiquinol. S-Adenosyl-L-methionine + 3-Demethylubiquinol <=> S-Adenosyl-L-homocysteine + Ubiquinol (R12657, EC 2.1.1.64). Catalysed by 2-polyprenyl-6-hydroxyphenyl methylase / 3-demethylubiquinone-9 3-methyltransferase: ubiG.

Pimeloyl-ACP biosynthesis, BioC-BioH pathway, malonyl-ACP => pimeloyl-ACP (module M00572, partly present):
Step 1: Malonyl-[acyl-carrier protein] => Malonyl-[acp] methyl ester. S-Adenosyl-L-methionine + Malonyl-[acyl-carrier protein] <=> S-Adenosyl-L-homocysteine + Malonyl-[acp] methyl ester (R09543, EC 2.1.1.197). Catalysed by malonyl-CoA O-methyltransferase: bioC (HH196_06390).
Step 2: Malonyl-[acp] methyl ester => 3-Ketoglutaryl-[acp] methyl ester. Malonyl-[acp] methyl ester + Malonyl-[acyl-carrier protein] <=> 3-Ketoglutaryl-[acp] methyl ester + CO2 + Acyl-carrier protein (R10115, EC 2.3.1.179, 2.3.1.41). Catalysed by 3-oxoacyl-[acyl-carrier-protein] synthase I: fabB (HH196_07185); 3-oxoacyl-[acyl-carrier-protein] synthase II: fabF (HH196_05415).
Step 3: 3-Ketoglutaryl-[acp] methyl ester => 3-Hydroxyglutaryl-[acp] methyl ester. 3-Ketoglutaryl-[acp] methyl ester + NADPH + H+ <=> 3-Hydroxyglutaryl-[acp] methyl ester + NADP+ (R10116, EC 1.1.1.100). Catalysed by 3-oxoacyl-[acyl-carrier protein] reductase: HH196_01280, HH196_02410, fabG (HH196_05425).
Step 4: 3-Hydroxyglutaryl-[acp] methyl ester => Enoylglutaryl-[acp] methyl ester. 3-Hydroxyglutaryl-[acp] methyl ester <=> Enoylglutaryl-[acp] methyl ester + H2O (R10117, EC 4.2.1.59). Catalysed by 3-hydroxyacyl-[acyl-carrier-protein] dehydratase: fabZ (HH196_11215).
Step 5: Enoylglutaryl-[acp] methyl ester => Glutaryl-[acp] methyl ester. Reaction R10118.
Step 6: Glutaryl-[acp] methyl ester => 3-Ketopimeloyl-[acp] methyl ester. Glutaryl-[acp] methyl ester + Malonyl-[acyl-carrier protein] <=> 3-Ketopimeloyl-[acp] methyl ester + CO2 + Acyl-carrier protein (R10119, EC 2.3.1.179, 2.3.1.41). Catalysed by 3-oxoacyl-[acyl-carrier-protein] synthase I: fabB; 3-oxoacyl-[acyl-carrier-protein] synthase II: fabF.
Step 7: 3-Ketopimeloyl-[acp] methyl ester => 3-Hydroxypimeloyl-[acp] methyl ester. 3-Ketopimeloyl-[acp] methyl ester + NADPH + H+ <=> 3-Hydroxypimeloyl-[acp] methyl ester + NADP+ (R10120, EC 1.1.1.100). Catalysed by 3-oxoacyl-[acyl-carrier protein] reductase: HH196_01280, HH196_02410, fabG.
Step 8: 3-Hydroxypimeloyl-[acp] methyl ester => Enoylpimeloyl-[acp] methyl ester. 3-Hydroxypimeloyl-[acp] methyl ester <=> Enoylpimeloyl-[acp] methyl ester + H2O (R10121, EC 4.2.1.59). Catalysed by 3-hydroxyacyl-[acyl-carrier-protein] dehydratase: fabZ.
Step 9: Enoylpimeloyl-[acp] methyl ester => Pimeloyl-[acyl-carrier protein] methyl ester. Reaction R10122.
Step 10: Pimeloyl-[acyl-carrier protein] methyl ester => Pimeloyl-[acyl-carrier protein]. Reaction R09725.

Tetrahydrofolate biosynthesis, mediated by ribA and trpF, GTP => THF (module M00840, partly present):
Step 1: GTP => 2,5-Diamino-6-(5-phospho-D-ribosylamino)pyrimidin-4(3H)-one. Reaction R00425 (ribA, ribB), as in step 1 of module M00125.
Step 2: 2,5-Diamino-6-(5-phospho-D-ribosylamino)pyrimidin-4(3H)-one => Dihydroneopterin phosphate. Reaction R11072.
Step 3: Dihydroneopterin phosphate => 7,8-Dihydroneopterin. Reaction R04621.
Step 4: 7,8-Dihydroneopterin => 6-(Hydroxymethyl)-7,8-dihydropterin. 7,8-Dihydroneopterin <=> Glycolaldehyde + 6-(Hydroxymethyl)-7,8-dihydropterin (R03504, EC 4.1.2.25). Catalysed by 7,8-dihydroneopterin aldolase/epimerase/oxygenase: folB (HH196_06935).
Step 5: 6-(Hydroxymethyl)-7,8-dihydropterin => 6-Hydroxymethyl-7,8-dihydropterin diphosphate. ATP + 6-(Hydroxymethyl)-7,8-dihydropterin <=> AMP + 6-Hydroxymethyl-7,8-dihydropterin diphosphate (R03503, EC 2.7.6.3). Catalysed by 2-amino-4-hydroxy-6-hydroxymethyldihydropteridine diphosphokinase: folK (HH196_07695).
Step 6: From the product of step 4: 6-(Hydroxymethyl)-7,8-dihydropterin => Dihydropteroate. 6-(Hydroxymethyl)-7,8-dihydropterin + 4-Aminobenzoate <=> Dihydropteroate + H2O (R03066, EC 2.5.1.15). Catalysed by dihydropteroate synthase: folP (HH196_10625).
Step 7: From the product of step 5: 6-Hydroxymethyl-7,8-dihydropterin diphosphate => Dihydropteroate. 6-Hydroxymethyl-7,8-dihydropterin diphosphate + 4-Aminobenzoate <=> Diphosphate + Dihydropteroate (R03067, EC 2.5.1.15). Catalysed by dihydropteroate synthase: folP.
Step 8: Dihydropteroate => Dihydrofolate. ATP + Dihydropteroate + L-Glutamate <=> ADP + Orthophosphate + Dihydrofolate (R02237, EC 6.3.2.12, 6.3.2.17). Catalysed by dihydrofolate synthase / folylpolyglutamate synthase: folC (HH196_04195).
Step 9: Dihydrofolate <=> Tetrahydrofolate. Tetrahydrofolate + NAD+ <=> Dihydrofolate + NADH + H+ (R00936, EC 1.5.1.3). Catalysed by dihydrofolate reductase: HH196_07825. Alternatively: Tetrahydrofolate + NADP+ <=> Dihydrofolate + NADPH + H+ (R00939, EC 1.5.1.3). Catalysed by dihydrofolate reductase: HH196_07825.

De novo pyrimidine biosynthesis, glutamine (+ PRPP) => UMP (module M00051, partly present):
Step 1: L-Glutamine => Carbamoyl phosphate. 2 ATP + L-Glutamine + HCO3- + H2O <=> 2 ADP + Orthophosphate + L-Glutamate + Carbamoyl phosphate (R00575, EC 6.3.5.5). Catalysed by carbamoyl-phosphate synthase large subunit: carB (HH196_10590); carbamoyl-phosphate synthase small subunit: carA (HH196_10585).
Step 2: Carbamoyl phosphate => N-Carbamoyl-L-aspartate. Carbamoyl phosphate + L-Aspartate <=> Orthophosphate + N-Carbamoyl-L-aspartate (R01397, EC 2.1.3.2). Catalysed by aspartate carbamoyltransferase catalytic subunit: HH196_09640.
Step 3: N-Carbamoyl-L-aspartate => (S)-Dihydroorotate. (S)-Dihydroorotate + H2O <=> N-Carbamoyl-L-aspartate (R01993, EC 3.5.2.3). Catalysed by dihydroorotase: pyrC (HH196_08440), HH196_09635.
Step 4: (S)-Dihydroorotate => Orotate. (S)-Dihydroorotate + Quinone <=> Orotate + Hydroquinone (R01868, EC 1.3.5.2). Catalysed by dihydroorotate dehydrogenase: HH196_02495.
Step 5: Orotate + 5-Phospho-alpha-D-ribose 1-diphosphate => Orotidine 5'-phosphate. Orotidine 5'-phosphate + Diphosphate <=> Orotate + 5-Phospho-alpha-D-ribose 1-diphosphate (R01870, EC 2.4.2.10). Catalysed by orotate phosphoribosyltransferase: pyrE (HH196_08305).
Step 6: Orotidine 5'-phosphate => UMP. Orotidine 5'-phosphate <=> UMP + CO2 (R00965, EC 4.1.1.23). Catalysed by orotidine-5'-phosphate decarboxylase: pyrF (HH196_05985).

Pantothenate biosynthesis, valine/L-aspartate => pantothenate (module M00119, partly present):
Step 1: L-Valine <=> 3-Methyl-2-oxobutanoic acid. L-Valine + 2-Oxoglutarate <=> 3-Methyl-2-oxobutanoic acid + L-Glutamate (R01214, EC 2.6.1.42). Catalysed by branched-chain amino acid aminotransferase: HH196_09490.
Step 2: 3-Methyl-2-oxobutanoic acid => 2-Dehydropantoate. 5,10-Methylenetetrahydrofolate + 3-Methyl-2-oxobutanoic acid + H2O <=> Tetrahydrofolate + 2-Dehydropantoate (R01226, EC 2.1.2.11). Catalysed by 3-methyl-2-oxobutanoate hydroxymethyltransferase: panB (HH196_07700).
Step 3: 2-Dehydropantoate => (R)-Pantoate. Reaction R02472.
Step 4: New starting compound: L-Aspartate => beta-Alanine. L-Aspartate <=> beta-Alanine + CO2 (R00489, EC 4.1.1.11). Catalysed by aspartate 1-decarboxylase: HH196_05110.
Step 5: (R)-Pantoate + beta-Alanine => Pantothenate. ATP + (R)-Pantoate + beta-Alanine <=> AMP + Diphosphate + Pantothenate (R02473, EC 6.3.2.1). Catalysed by pantoate--beta-alanine ligase: HH196_07705.

C1-unit interconversion, prokaryotes (module M00140, partly present):
Step 1: Tetrahydrofolate => 5,10-Methylenetetrahydrofolate. 5,10-Methylenetetrahydrofolate + Glycine + H2O <=> Tetrahydrofolate + L-Serine (R00945, EC 2.1.2.1). Catalysed by glycine hydroxymethyltransferase: HH196_10040.
Step 2: 5,10-Methylenetetrahydrofolate <=> 5,10-Methenyltetrahydrofolate. 5,10-Methylenetetrahydrofolate + NADP+ <=> 5,10-Methenyltetrahydrofolate + NADPH (R01220, EC 1.5.1.5). Catalysed by methylenetetrahydrofolate dehydrogenase (NADP+) / methenyltetrahydrofolate cyclohydrolase: folD (HH196_09740).
Step 3: 5,10-Methenyltetrahydrofolate <=> 10-Formyltetrahydrofolate. 5,10-Methenyltetrahydrofolate + H2O <=> 10-Formyltetrahydrofolate + H+ (R01655, EC 3.5.4.9). Catalysed by methylenetetrahydrofolate dehydrogenase (NADP+) / methenyltetrahydrofolate cyclohydrolase: folD.
Step 4: 10-Formyltetrahydrofolate => Tetrahydrofolate. Reaction R00943.

Further reactions:
- Thiamin monophosphate => Thiamin diphosphate. ATP + Thiamin monophosphate <=> ADP + Thiamin diphosphate (R00617, EC 2.7.4.16). Catalysed by thiamine-monophosphate kinase: thiL (HH196_10075).
- Demethylmenaquinol => Menaquinol. Demethylmenaquinol + S-Adenosyl-L-methionine <=> Menaquinol + S-Adenosyl-L-homocysteine (R09736, EC 2.1.1.163). Catalysed by demethylmenaquinone methyltransferase / 2-methoxy-6-polyprenyl-1,4-benzoquinol methylase: ubiE.
- Cob(II)yrinate a,c diamide => Adenosyl cobyrinate a,c diamide. 2 ATP + 2 Cob(II)yrinate a,c diamide + [Reduced NADPH---hemoprotein reductase] <=> 2 Triphosphate + 2 Adenosyl cobyrinate a,c diamide + [Oxidized NADPH---hemoprotein reductase] (R12184, EC 2.5.1.17). Catalysed by cob(I)alamin adenosyltransferase: HH196_01250.
- Coproporphyrin III => Fe-coproporphyrin III. Fe-coproporphyrin III + 2 H+ <=> Coproporphyrin III + Fe2+ (R11329, EC 4.99.1.9). Catalysed by protoporphyrin/coproporphyrin ferrochelatase: HH196_01690.
- L-Formylkynurenine => L-Kynurenine. L-Formylkynurenine + H2O <=> Formate + L-Kynurenine (R01959, EC 3.5.1.9). Catalysed by arylformamidase: HH196_06855.
- D-Glucose 1-phosphate => UDP-glucose. UTP + D-Glucose 1-phosphate <=> Diphosphate + UDP-glucose (R00289, EC 2.7.7.9). Catalysed by UTP--glucose-1-phosphate uridylyltransferase: galU (HH196_06980).
- UDP-glucose => UDP-glucuronate. UDP-glucose + H2O + 2 NAD+ <=> UDP-glucuronate + 2 NADH + 2 H+ (R00286, EC 1.1.1.22). Catalysed by UDPglucose 6-dehydrogenase: HH196_03450.
- D-4'-Phosphopantothenate => (R)-4'-Phosphopantothenoyl-L-cysteine. CTP + D-4'-Phosphopantothenate + L-Cysteine <=> CMP + Diphosphate + (R)-4'-Phosphopantothenoyl-L-cysteine (R04231, EC 6.3.2.5). Catalysed by phosphopantothenoylcysteine decarboxylase / phosphopantothenate---cysteine ligase: coaBC (HH196_08720).
- (R)-4'-Phosphopantothenoyl-L-cysteine => Pantetheine 4'-phosphate. (R)-4'-Phosphopantothenoyl-L-cysteine <=> Pantetheine 4'-phosphate + CO2 (R03269, EC 4.1.1.36). Catalysed by phosphopantothenoylcysteine decarboxylase / phosphopantothenate---cysteine ligase: coaBC.
- Pantetheine 4'-phosphate => Dephospho-CoA. ATP + Pantetheine 4'-phosphate <=> Diphosphate + Dephospho-CoA (R03035, EC 2.7.7.3). Catalysed by pantetheine-phosphate adenylyltransferase: coaD (HH196_08650).
- Dephospho-CoA => CoA. ATP + Dephospho-CoA <=> ADP + CoA (R00130, EC 2.7.1.24). Catalysed by dephospho-CoA kinase: HH196_05765.
- 8-Amino-7-(carboxyamino)nonanoate => Dethiobiotin. 8-Amino-7-(carboxyamino)nonanoate + ATP <=> Dethiobiotin + ADP + Orthophosphate (R12934, EC 6.3.3.3). Catalysed by dethiobiotin synthetase: bioD.
- Phylloquinone => Phylloquinol. Phylloquinone + NADH + H+ <=> Phylloquinol + NAD+ (R03816, EC 1.6.5.2). Catalysed by NAD(P)H dehydrogenase (quinone): wrbA (HH196_05510).
- GTP => 7,8-Dihydroneopterin 3'-triphosphate. GTP + H2O <=> 7,8-Dihydroneopterin 3'-triphosphate + Formate (R00424, EC 3.5.4.16). Catalysed by GTP cyclohydrolase IA: folE (HH196_04345).
- Menaquinone => Menaquinol. Menaquinone + H+ + NADH <=> Menaquinol + NAD+ (R02964, EC 1.6.5.2). Catalysed by NAD(P)H dehydrogenase (quinone): wrbA.
- NAD+ => NADP+. ATP + NAD+ <=> ADP + NADP+ (R00104, EC 2.7.1.23). Catalysed by NAD+ kinase: HH196_02430.
- Dihydrofolate <=> Folate. Dihydrofolate + NAD+ <=> Folate + NADH + H+ (R02235, EC 1.5.1.3). Catalysed by dihydrofolate reductase: HH196_07825.
- Folate => Tetrahydrofolate. Tetrahydrofolate + 2 NAD+ <=> Folate + 2 NADH + 2 H+ (R00937, EC 1.5.1.3). Catalysed by dihydrofolate reductase: HH196_07825.
- Tetrahydrofolate <=> THF-L-glutamate. ATP + Tetrahydrofolate + L-Glutamate <=> ADP + Orthophosphate + THF-L-glutamate (R00942, EC 6.3.2.17). Catalysed by dihydrofolate synthase / folylpolyglutamate synthase: folC.
- Folate => Tetrahydrofolate. Tetrahydrofolate + 2 NADP+ <=> Folate + 2 NADPH + 2 H+ (R00940, EC 1.5.1.3). Catalysed by dihydrofolate reductase: HH196_07825.
- Dihydrofolate <=> Folate. Dihydrofolate + NADP+ <=> Folate + NADPH + H+ (R02236, EC 1.5.1.3). Catalysed by dihydrofolate reductase: HH196_07825.
- UDP-glucuronate <=> UDP-D-galacturonate (R01385, EC 5.1.3.6). Catalysed by UDP-glucuronate 4-epimerase: HH196_09540.
- Enzyme N6-(dihydrolipoyl)lysine <=> Enzyme N6-(lipoyl)lysine. Enzyme N6-(dihydrolipoyl)lysine + NAD+ <=> Enzyme N6-(lipoyl)lysine + NADH + H+ (R07618, EC 1.8.1.4). Catalysed by dihydrolipoyl dehydrogenase: lpdA (HH196_05005).
- L-Methionine => S-Adenosyl-L-methionine. Orthophosphate + Diphosphate + S-Adenosyl-L-methionine <=> ATP + L-Methionine + H2O (R00177, EC 2.5.1.6). Catalysed by S-adenosylmethionine synthetase: HH196_09675.
- Cob(I)alamin => Cobamide coenzyme. ATP + Cob(I)alamin <=> Triphosphate + Cobamide coenzyme (R01492, EC 2.5.1.17). Catalysed by cob(I)alamin adenosyltransferase: HH196_01250.
- L-Cysteine => [Enzyme]-S-sulfanylcysteine. [Enzyme]-cysteine + L-Cysteine <=> [Enzyme]-S-sulfanylcysteine + L-Alanine (R07460, EC 2.8.1.7). Catalysed by cysteine desulfurase: HH196_00690.
- 7,8-Dihydrobiopterin => Tetrahydrobiopterin. Tetrahydrobiopterin + NADP+ <=> 7,8-Dihydrobiopterin + NADPH + H+ (R11765, EC 1.5.1.3). Catalysed by dihydrofolate reductase: HH196_07825.
- THF-polyglutamate <=> THF-polyglutamate. ATP + THF-polyglutamate(n) + L-Glutamate <=> ADP + Orthophosphate + THF-polyglutamate(n+1) (R04241, EC 6.3.2.17). Catalysed by dihydrofolate synthase / folylpolyglutamate synthase: folC.

Modules complete in this genome:
- Adenine ribonucleotide biosynthesis, IMP => ADP,ATP (M00049)
- Pyrimidine ribonucleotide biosynthesis, UMP => UDP/UTP,CDP/CTP (M00052)
- NAD biosynthesis, aspartate => quinolinate => NAD (M00115)
- Glutathione biosynthesis, glutamate => glutathione (M00118)
- Heme biosynthesis, plants and bacteria, glutamate => heme (M00121)
- Biotin biosynthesis, pimeloyl-ACP/CoA => biotin (M00123)
- Pyridoxal phosphate biosynthesis, erythrose-4P => pyridoxal-P (M00124)
- Siroheme biosynthesis, glutamyl-tRNA => siroheme (M00846)
- Lipoic acid biosynthesis, plants and bacteria, octanoyl-ACP => dihydrolipoyl-E2/H (M00881)
- Molybdenum cofactor biosynthesis, GTP => molybdenum cofactor (M00880)
